Cell wall biosynthesis in Campylobacter jejuni subsp jejuni 1336
Subsystem of AGORA2 Campylobacter jejuni subsp jejuni 1336, a genome-scale metabolic model of Campylobacter jejuni subsp jejuni 1336, version 2.01. It holds 25 reactions and 29 genes.

1. R07384
   CMP + 2 H+ + Plasmenylethanolamine <-> 1-Alkenyl-2-acylglycerol + CDP-ethanolamine(1-)  (cytosol)
   Genes: WP_002859004.1 or C1336_RS06040
   MetaNetX MNXR17268

2. Ethanolamine ammonia-lyase, EC 4.3.1.7
   Ethanolamine -> Acetaldehyde + Ammonium  (cytosol)
   Genes: WP_002860868.1 or WP_002861764.1 or C1336_RS01260 or WP_002862063.1 or C1336_RS07890
   Rhea 15316; KEGG R00749; MetaNetX MNXR97968

3. glucosamine-1-phosphate N-acetyltransferase, EC 2.3.1.157
   Acetyl-CoA + D-Glucosamine 1-phosphate -> N-Acetyl-D-glucosamine 1-phosphate + CoA + H+  (cytosol)
   Genes: 683082.3.243_5_4.peg
   MetaNetX MNXR2417

4. glutamine synthetase (uaaAgld), EC 6.3.1.2
   ATP + Ammonium + Undecaprenyl-diphospho-N-acetylmuramoyl-(N-acetylglucosamine)-L-alanyl-D-glutamyl-L-lysyl-D-alanyl-D-alanine -> ADP + H+ + phosphate + Undecaprenyl-diphospho-N-acetylmuramoyl-(N-acetylglucosamine)-L-alanyl-D-glutaminyl-L-lysyl-D-alanyl-D-alanine  (cytosol)
   Genes: C1336_RS04850
   MetaNetX MNXR83019

5. Hexadecanoyl(palmitoyl)-glycerol-3-phosphate O-acyltransferase
   Glycerol 3-phosphate + fa6coa,Iso-C16:0 CoA Isohexadecanoyl-CoA <-> 1-hexadecanoyl-sn-glycerol 3-phosphate + CoA  (cytosol)
   Genes: WP_002861122.1 or (C1336_RS06410 and C1336_RS06550)
   MetaNetX MNXR80496

6. phosphoglucosamine mutase, EC 5.4.2.10
   D-Glucosamine 1-phosphate <-> D-Glucosamine 6-phosphate  (cytosol)
   Genes: 683082.3.1058_3.peg or 683082.3.1537_3.peg
   MetaNetX MNXR4183

7. Stearoyl-glycerol-3-phosphate O-acyltransferase
   Glycerol 3-phosphate + Stearoyl-CoA (n-C18:0CoA) -> 1-octadecanoyl-sn-glycerol 3-phosphate + CoA  (cytosol)
   Genes: WP_002861122.1 or (C1336_RS06410 and C1336_RS06550)
   MetaNetX MNXR92341

8. Tetradecanoyl-CoA(myristoyl)-glycerol-3-phosphate O-acyltransferase
   Glycerol 3-phosphate + Tetradecanoyl-CoA (n-C14:0CoA) <-> 1-tetradecanoyl-sn-glycerol 3-phosphate + CoA  (cytosol)
   Genes: WP_002861122.1 or (C1336_RS06410 and C1336_RS06550)
   MetaNetX MNXR28660

9. DTDP-4-Dehydrorhamnose 3, 5-Epimerase, EC 5.1.3.13
   dTDP-4-dehydro-6-deoxy-alpha-D-glucose(2-) -> dTDP-4-dehydro-6-deoxy-L-mannose(2-)  (cytosol)
   MetaNetX MNXR74752

10. UDP-N-acetylenolpyruvoylglucosamine reductase, EC 1.1.1.158
   H+ + NADPH + UDP-N-acetyl-3-O-(1-carboxyvinyl)-D-glucosamine -> NADP+ + UDP-N-acetylmuramate  (cytosol)
   Genes: C1336_RS00005 or WP_002862304.1
   MetaNetX MNXR55988

11. UDP-N-acetylmuramoyl-L-alanine synthetase, EC 6.3.2.8
   L-alanine + ATP + UDP-N-acetylmuramate -> ADP + H+ + phosphate + UDP-N-acetylmuramoyl-L-alanine  (cytosol)
   Genes: C1336_RS02810
   MetaNetX MNXR55986

12. UDP-N-acetylmuramoyl-L-alanyl-D-glutamate synthetase, EC 6.3.2.9
   ATP + D-Glutamate + UDP-N-acetylmuramoyl-L-alanine -> ADP + H+ + phosphate + UDP-N-acetylmuramoyl-L-alanyl-D-glutamate  (cytosol)
   Genes: C1336_RS06045 or WP_002861185.1
   MetaNetX MNXR5205

13. UDP-N-acetylmuramoyl-L-alanyl-D-glutamate:L-lysine ligase
   ATP + L-lysine + UDP-N-acetylmuramoyl-L-alanyl-D-glutamate <-> ADP + H+ + phosphate + UDP-N-acetylmuramoyl-L-alanyl-alpha-D-glutamyl-L-lysine  (cytosol)
   Genes: WP_002860439.1 or C1336_RS02095

14. UDP-N-acetylmuramoyl-L-alanyl-D-glutamyl-meso-2,6-diaminopimelate synthetase, EC 6.3.2.13
   meso-2,6-Diaminoheptanedioate + ATP + UDP-N-acetylmuramoyl-L-alanyl-D-glutamate -> ADP + H+ + phosphate + UDP-N-acetylmuramoyl-L-alanyl-D-gamma-glutamyl-meso-2,6-diaminopimelate  (cytosol)
   Genes: C1336_RS00195 or WP_002862278.1
   MetaNetX MNXR5186

15. UDP-N-acetylmuramoyl-L-alanyl-D-glutamyl-meso-2,6-diaminopimeloyl-D-alanyl-D-alanine synthetase, EC 6.3.2.15
   D-Alanyl-D-alanine + ATP + UDP-N-acetylmuramoyl-L-alanyl-D-gamma-glutamyl-meso-2,6-diaminopimelate -> ADP + H+ + phosphate + UDP-N-acetylmuramoyl-L-alanyl-D-glutamyl-meso-2,6-diaminopimeloyl-D-alanyl-D-alanine  (cytosol)
   MetaNetX MNXR5251

16. phospho-N-acetylmuramoyl-pentapeptide-transferase (meso-2,6-diaminopimelate), EC 2.7.8.13
   Undecaprenyl phosphate + UDP-N-acetylmuramoyl-L-alanyl-D-glutamyl-meso-2,6-diaminopimeloyl-D-alanyl-D-alanine -> Undecaprenyl-diphospho-N-acetylmuramoyl-L-alanyl-D-glutamyl-meso-2,6-diaminopimeloyl-D-alanyl-D-alanine + UMP  (cytosol)
   Genes: WP_002859004.1 or C1336_RS06040
   MetaNetX MNXR4101

17. UDP-N-acetylglucosamine-N-acetylmuramyl-(pentapeptide)pyrophosphoryl-undecaprenol N-acetylglucosamine transferase, EC 2.4.1.227
   UDP-N-acetyl-alpha-D-glucosamine(2-) + Undecaprenyl-diphospho-N-acetylmuramoyl-L-alanyl-D-glutamyl-meso-2,6-diaminopimeloyl-D-alanyl-D-alanine -> H+ + Undecaprenyl-diphospho-N-acetylmuramoyl-(N-acetylglucosamine)-L-ala-D-glu-meso-2,6-diaminopimeloyl-D-ala-D-ala + UDP  (cytosol)
   Genes: WP_002861768.1 or C1336_RS02880
   MetaNetX MNXR55985

18. glutamine synthetase (uaagmda), EC 6.3.1.2
   ATP + Ammonium + Undecaprenyl-diphospho-N-acetylmuramoyl-(N-acetylglucosamine)-L-ala-D-glu-meso-2,6-diaminopimeloyl-D-ala-D-ala -> ADP + H+ + phosphate + Undecaprenyl-diphospho-N-acetylmuramoyl-(N-acetylglucosamine)-L-alanyl-D-glutaminyl-meso-2,6-diaminopimeloyl-D-alanyl-D-alanine  (cytosol)
   Genes: C1336_RS04850
   MetaNetX MNXR83021

19. Peptidoglycan subunit synthesis
   Peptidoglycan polymer (n-1 subunits) + H+ + Undecaprenyl-diphospho-N-acetylmuramoyl-(N-acetylglucosamine)-L-ala-D-glu-meso-2,6-diaminopimeloyl-D-ala-D-ala -> Peptidoglycan polymer (n subunits) + CO2 + Undecaprenyl diphosphate  (cytosol)
   Genes: C1336_RS05660
   MetaNetX MNXR67415

20. undecaprenyl-diphosphatase, EC 3.6.1.27
   H2O + Undecaprenyl diphosphate -> H+ + phosphate + Undecaprenyl phosphate  (cytosol)
   Genes: C1336_RS07085
   MetaNetX MNXR55989

21. phospho-N-acetylmuramoyl-pentapeptide-transferase (gamma-glutamate), EC 2.7.8.13
   UDP-N-acetylmuramoyl-L-alanyl-gamma-D-glutamyl-L-lysyl-D-alanyl-D-alanine + Undecaprenyl phosphate -> Undecaprenyl-diphospho-N-acetylmuramoyl-L-alanyl-gamma-D-glutamyl-L-lysyl-D-alanyl-D-alanine + UMP  (cytosol)
   Genes: WP_002859004.1 or C1336_RS06040
   MetaNetX MNXR55822

22. UDP-N-acetylglucosamine-N-acetylmuramyl-(pentapeptide)pyrophosphoryl-undecaprenol N-acetylglucosamine transferase, EC 2.4.1.227
   Undecaprenyl-diphospho-N-acetylmuramoyl-L-alanyl-gamma-D-glutamyl-L-lysyl-D-alanyl-D-alanine + UDP-N-acetyl-alpha-D-glucosamine(2-) -> H+ + Undecaprenyl-diphospho-N-acetylmuramoyl-(N-acetylglucosamine)-L-alanyl-gamma-D-glutamyl-L-lysyl-D-alanyl-D-alanine + UDP  (cytosol)
   Genes: C1336_RS02880 or WP_002861768.1
   MetaNetX MNXR55984

23. glutamine synthetase (uaaGgla), EC 6.3.1.2
   ATP + Ammonium + Undecaprenyl-diphospho-N-acetylmuramoyl-(N-acetylglucosamine)-L-alanyl-gamma-D-glutamyl-L-lysyl-D-alanyl-D-alanine -> ADP + H+ + phosphate + Undecaprenyl-diphospho-N-acetylmuramoyl-(N-acetylglucosamine)-L-alanyl-D-isoglutaminyl-L-lysyl-D-alanyl-D-alanine  (cytosol)
   Genes: C1336_RS04850
   MetaNetX MNXR83020

24. Undecaprenyl diphosphate synthase, EC 2.5.1.31
   Farnesyl diphosphate + 8 Isopentenyl diphosphate -> 8 Diphosphate + Undecaprenyl diphosphate  (cytosol)
   Genes: C1336_RS04370
   MetaNetX MNXR55990

25. URFGTT, EC 2.1.1.-
   2-Octaprenyl-6-methoxy-1,4-benzoquinone + S-Adenosyl-L-methionine -> 2-Octaprenyl-3-methyl-6-methoxy-1,4-benzoquinone + S-Adenosyl-L-homocysteine + H+  (cytosol)
   Genes: 683082.3.1499_13.peg
   MetaNetX MNXR56039

Genes: WP_002860439.1, C1336_RS02095, WP_002859004.1, C1336_RS06040, WP_002860868.1, WP_002861764.1, C1336_RS01260, WP_002862063.1, C1336_RS07890, 683082.3.243_5_4.peg, C1336_RS04850, WP_002861122.1, C1336_RS06410, C1336_RS06550, C1336_RS05660, 683082.3.1058_3.peg, 683082.3.1537_3.peg, C1336_RS00195, WP_002862278.1, C1336_RS02880, WP_002861768.1, C1336_RS06045, WP_002861185.1, C1336_RS02810, C1336_RS00005, WP_002862304.1, C1336_RS07085, C1336_RS04370, 683082.3.1499_13.peg